One subsystem of Lactobacillus brevis WK12 (Tjmoutinho/Lactobacillus), a genome-scale metabolic model of Levilactobacillus brevis: 12 reactions and 10 genes.
The model file names no subsystems; reactions are grouped by the subsystem or pathway that their identifiers have in BiGG, VMH, KEGG or MetaCyc, so a group may be only a fragment of its pathway.

reaction | equation | compartment | EC | gene rule | PMID
Creatinine iminohydrolase | H2O + H+ + Creatinine <=> NH3 + N-Methylhydantoin | cytosol | 3.5.4.1, 3.5.4.21 | 1580__SBML_DOT1SBML_DOT__peg_._1932 | -
1-Pyrroline-4-hydroxy-2-carboxylate aminohydrolase (decyclizing) | NH3 + 2,5-Dioxopentanoate => H2O + H+ + 1-Pyrroline-4-hydroxy-2-carboxylate | cytosol | 3.5.4.22 | 1580__SBML_DOT1SBML_DOT__peg_._1934 | -
L-glutamate 5-semialdehyde dehydratase (spontaneous) | L-Glutamate5-semialdehyde => H2O + H+ + 1-Pyrroline-5-carboxylate | cytosol | - | - | -
L-Proline:NADP+ 5-oxidoreductase | NADP + L-Proline <=> NADPH + 2 H+ + 1-Pyrroline-5-carboxylate | cytosol | 1.5.1.2 | 1580__SBML_DOT1SBML_DOT__peg_._785 | -
L-Proline:NAD+ 5-oxidoreductase | NAD + L-Proline <=> NADH + 2 H+ + 1-Pyrroline-5-carboxylate | cytosol | 1.5.1.2 | 1580__SBML_DOT1SBML_DOT__peg_._785 | -
L-Arginine iminohydrolase | H2O + L-Arginine => NH3 + Citrulline | cytosol | 3.5.3.6 | 1580__SBML_DOT1SBML_DOT__peg_._2290 or 1580__SBML_DOT1SBML_DOT__peg_._2290 | -
carbamoyl-phosphate:N2-acetyl-L-ornithine carbamoyltransferase | Carbamoylphosphate + N-Acetylornithine => Phosphate + H+ + N-Acetyl-L-citrulline | cytosol | 2.1.3.9 | 1580__SBML_DOT1SBML_DOT__peg_._1726 | -
N2-succinyl-L-arginine iminohydrolase (decarboxylating) | 2 H2O + 2 H+ + N2-Succinyl-L-arginine => CO2 + 2 NH3 + N2-Succinyl-L-ornithine | cytosol | 2.6.1.69, 3.5.3.23 | 1580__SBML_DOT1SBML_DOT__peg_._2290 | -
Agmatine iminohydrolase | H2O + Agmatine => NH3 + N-Carbamoylputrescine | cytosol | 3.5.3.12 | 1580__SBML_DOT1SBML_DOT__peg_._2481 or 1580__SBML_DOT1SBML_DOT__peg_._2483 | -
4-Guanidinobutanoate amidinohydrolase | H2O + 4-Guanidinobutanoate <=> Urea + GABA | cytosol | 3.5.3.7 | 1580__SBML_DOT1SBML_DOT__peg_._2197 | -
L-Arginine:4-aminobutanoate amidinotransferase | L-Arginine + GABA <=> Ornithine + 4-Guanidinobutanoate | cytosol | 2.1.4.1 | 1580__SBML_DOT1SBML_DOT__peg_._1002 | -
Carbamoyl-phosphate:L-ornithine carbamoyltransferase | Ornithine + Carbamoylphosphate => Phosphate + H+ + Citrulline | cytosol | 2.1.3.3 | 1580__SBML_DOT1SBML_DOT__peg_._2289 | -

Subsystem: Arginine and proline metabolism